Pentose phosphate pathway in Lactobacillus reuteri F275 JCM 1112
Subsystem of AGORA2 Lactobacillus reuteri F275 JCM 1112, a genome-scale metabolic model of Lactobacillus reuteri F275 JCM 1112, version 2.01. It holds 19 reactions and 18 genes.
Reactions are grouped by the subsystem they have in other AGORA2 strains.

- ATP + 2-deoxy-D-ribose -> 2-deoxy-D-ribose 5-phosphate(2-) + ADP + proton in the cytoplasm. Deoxyribokinase (EC 2.7.1.15), encoded by 557433.3.peg.1336 or 557433.3.peg.420.
- 2-deoxy-D-ribose 5-phosphate(2-) <-> Acetaldehyde + Glyceraldehyde 3-phosphate in the cytoplasm. 2-Deoxy-D-ribose-5-phosphate acetaldehyde-lyase (EC 4.1.2.4), encoded by 557433.3.peg.114.
- 2-Deoxy-D-ribose 1-phosphate <-> 2-deoxy-D-ribose 5-phosphate(2-) in the cytoplasm. 2-Deoxy-D-Ribose 1-Phosphate 1, 5-Phosphomutase Ec:5.4.2.7, encoded by 557433.3.peg.115 or 557433.3.peg.185.
- Sedoheptulose 1,7-bisphosphate <-> Dihydroxyacetone phosphate + D-Erythrose 4-phosphate in the cytoplasm. Sedoheptulose 1,7-bisphosphate D-glyceraldehyde-3-phosphate-lyase (EC 4.1.2.13), encoded by 557433.3.peg.244.
- beta-D-glucose 6-phosphate + Nicotinamide adenine dinucleotide phosphate <-> 6-phospho-D-glucono-1,5-lactone + proton + Nicotinamide adenine dinucleotide phosphate - reduced in the cytoplasm. beta-D-Glucose-6-phosphateNADP+ 1-oxoreductase (EC 1.1.1.49), encoded by 557433.3.peg.1819.
- 6-phospho-D-glucono-1,5-lactone + Water -> 6-Phospho-D-gluconate + proton in the cytoplasm. 6-Phosphogluconolactonase (EC 3.1.1.31), encoded by 557433.3.peg.599.
- 6-Phospho-D-gluconate + Nicotinamide adenine dinucleotide phosphate -> Carbon dioxide + Nicotinamide adenine dinucleotide phosphate - reduced + D-ribulose 5-phosphate(2-) in the cytoplasm. Phosphogluconate Dehydrogenase (EC 1.1.1.351, 1.1.1.44), encoded by 557433.3.peg.1820.
- D-ribulose 5-phosphate(2-) <-> D-xylulose 5-phosphate(2-) in the cytoplasm. Ribulose 5-Phosphate 3-Epimerase (EC 5.1.3.1), encoded by 557433.3.peg.1214.
- hydrogenphosphate + D-xylulose 5-phosphate(2-) -> Acetyl phosphate + Glyceraldehyde 3-phosphate + Water in the cytoplasm. D-Xylulose 5-phosphate D-glyceraldehyde-3-phosphate-lyase (EC 4.1.2.22), encoded by 557433.3.peg.1740.
- alpha-D-Ribose 5-phosphate <-> D-ribulose 5-phosphate(2-) in the cytoplasm. Ribose-5-Phosphate Isomerase (EC 5.3.1.6), encoded by 557433.3.peg.304.
- D-Glucose 6-phosphate + Nicotinamide adenine dinucleotide phosphate -> 6-phospho-D-glucono-1,5-lactone + proton + Nicotinamide adenine dinucleotide phosphate - reduced in the cytoplasm. glucose 6-phosphate dehydrogenase, encoded by 557433.3.peg.1819.
- ATP + D-gluconate -> 6-Phospho-D-gluconate + ADP + proton in the cytoplasm. gluconokinase (EC 2.7.1.12), encoded by 557433.3.peg.814 or 557433.3.peg.874.
- beta D-glucose + Nicotinamide adenine dinucleotide <-> Gluconolactone + proton + Nicotinamide adenine dinucleotide - reduced in the cytoplasm. beta-D-Glucose:NAD+ 1-oxoreductase (EC 1.1.1.47), encoded by 557433.3.peg.1713.
- beta D-glucose + Nicotinamide adenine dinucleotide phosphate <-> Gluconolactone + proton + Nicotinamide adenine dinucleotide phosphate - reduced in the cytoplasm. beta-D-Glucose:NADP+ 1-oxoreductase (EC 1.1.1.47), encoded by 557433.3.peg.1713.
- alpha-D-Ribose 1-phosphate <-> alpha-D-Ribose 5-phosphate in the cytoplasm. Phosphopentomutase (EC 5.4.2.-, 5.4.2.2, 5.4.2.7), encoded by 557433.3.peg.115 or 557433.3.peg.185.
- ATP + alpha-D-Ribose 5-phosphate <-> AMP + proton + 5-Phospho-alpha-D-ribose 1-diphosphate in the cytoplasm. Phosphoribosylpyrophosphate Synthetase (EC 2.7.6.1), encoded by 557433.3.peg.227 or 557433.3.peg.629.
- ATP + D-ribose -> ADP + proton + alpha-D-Ribose 5-phosphate in the cytoplasm. Ribokinase (EC 2.7.1.15), encoded by 557433.3.peg.1336 or 557433.3.peg.420.
- ATP + D-ribulose -> ADP + proton + D-ribulose 5-phosphate(2-) in the cytoplasm. D-Ribulokinase (EC 2.7.1.47), encoded by 557433.3.peg.499.
- ATP + L-Ribulose -> ADP + proton + L-Ribulose 5-phosphate in the cytoplasm. L-ribulokinase (L-ribulose) (EC 2.7.1.16), encoded by 557433.3.peg.499.